Cardiolipin Biosynthesis CL(a-13:0/i-14:0/a-13:0/a-15:0)[rac] (SMP0498273, PW523431)

Organism: Mus musculus
Category: Metabolite Pathway / Metabolic
Propagated by homology from PW397524

Description:
Cardiolipin (CL) is an important component of the inner mitochondrial membrane where it constitutes about 20% of the total lipid composition. It is essential for the optimal function of numerous enzymes that are involved in mitochondrial energy metabolism (Wikipedia). Cardiolipin biosynthesis occurs mainly in the mitochondria, but there also exists an alternative synthesis route for CDP-diacylglycerol that takes place in the endoplasmic reticulum. This second route may supplement this pathway. All membrane-localized enzymes are coloured dark green in the image. First, dihydroxyacetone phosphate (or glycerone phosphate) from glycolysis is used by the cytosolic enzyme glycerol-3-phosphate dehydrogenase [NAD(+)] to synthesize sn-glycerol 3-phosphate. Second, the mitochondrial outer membrane enzyme glycerol-3-phosphate acyltransferase esterifies an acyl-group to the sn-1 position of sn-glycerol 3-phosphate to form 1-acyl-sn-glycerol 3-phosphate (lysophosphatidic acid or LPA). Third, the enzyme 1-acyl-sn-glycerol-3-phosphate acyltransferase converts LPA into phosphatidic acid (PA or 1,2-diacyl-sn-glycerol 3-phosphate) by esterifying an acyl-group to the sn-2 position of the glycerol backbone. PA is then transferred to the inner mitochondrial membrane to continue cardiolipin synthesis. Fourth, magnesium-dependent phosphatidate cytidylyltransferase catalyzes the conversion of PA into CDP-diacylglycerol. Fifth, CDP-diacylglycerol--glycerol-3-phosphate 3-phosphatidyltransferase synthesizes phosphatidylglycerophosphate (PGP). Sixth, phosphatidylglycerophosphatase and protein-tyrosine phosphatase dephosphorylates PGP to form phosphatidylglycerol (PG). Last, cardiolipin synthase catalyzes the synthesis of cardiolipin by transferring a phosphatidyl group from a second CDP-diacylglycerol to PG. It requires a divalent metal cation cofactor.

Reactions among these elements:
1. Dihydroxyacetone phosphate + NADH => Glycerol 3-phosphate + NAD; enzyme: Glycerol-3-phosphate dehydrogenase [NAD(+)], cytoplasmic (Gpd1)
2. Anteisotridecanoyl-CoA + Glycerol 3-phosphate => Coenzyme A + LysoPA(a-13:0/0:0); enzyme: Glycerol-3-phosphate acyltransferase
3. LysoPA(a-13:0/0:0) + Isotetradecanoyl-CoA => PA(a-13:0/i-14:0) + Coenzyme A; enzyme: 1-Acyl-sn-glycerol-3-phosphate acyltransferase epsilon
4. Cytidine triphosphate + PA(a-13:0/i-14:0) => Pyrophosphate + CDP-DG(a-13:0/i-14:0); enzyme: Phosphatidate cytidylyltransferase 2
5. CDP-DG(a-13:0/i-14:0) + Glycerol 3-phosphate => PGP(a-13:0/i-14:0) + Cytidine monophosphate; enzyme: CDP-diacylglycerol--glycerol-3-phosphate 3-phosphatidyltransferase, mitochondrial

Proteins:
Glycerol-3-phosphate dehydrogenase [NAD(+)], cytoplasmic (Gpd1, P13707); Glycerol-3-phosphate dehydrogenase [NAD(+)], cytoplasmic (Gpd1, Q5DTS5); 1-Acyl-sn-glycerol-3-phosphate acyltransferase epsilon (Agpat5, Q9D1E8); 1-acyl-sn-glycerol-3-phosphate acyltransferase epsilon (Agpat5, Q8CGN6); Phosphatidate cytidylyltransferase 2 (Cds2, Q99L43); Phosphatidate cytidylyltransferase 2 (Cds2, Q6NSU1); CDP-diacylglycerol--glycerol-3-phosphate 3-phosphatidyltransferase, mitochondrial (Pgs1, Q8BHF7); CDP-diacylglycerol--glycerol-3-phosphate 3-phosphatidyltransferase, mitochondrial (Pgs1, Q8R4R7); Phosphatidylglycerophosphatase and protein-tyrosine phosphatase 1 (Ptpmt1, Q66GT5); Phosphatidylglycerophosphatase and protein-tyrosine phosphatase 1 (Ptpmt1, Q9D622); Glycerol-3-phosphate acyltransferase; Cardiolipin synthase

Genes in the diagram:
Gpam, Crls1

Metabolites:
Anteisotridecanoyl-CoA; CDP-DG(a-13:0/a-15:0); CDP-DG(a-13:0/i-14:0); Coenzyme A; Cytidine monophosphate; Cytidine triphosphate; Dihydroxyacetone phosphate; Glycerol 3-phosphate; Hydrogen Ion; Isotetradecanoyl-CoA; LysoPA(a-13:0/0:0); NAD; NADH; PA(a-13:0/i-14:0); PG(16:0/16:0); PGP(a-13:0/i-14:0); Phosphate; Pyrophosphate; Water

References:
PMID 3027100, PMID 3755721, PMID 3015943, PMID 1721057, PMID 16682971, PMID 16141072